Transport reactions in Homo sapiens (part 17 of 21)
Subsystem of blankName (saracardoso/Metabolic_Models), a genome-scale metabolic model of Homo sapiens. It holds 4034 reactions and 586 genes.

3188. Transport of Dodecenoyl Carnitine
   Dodecenoyl Carnitine [extracellular] -> Dodecenoyl Carnitine [cytosol] Closed in the default model.

3189. Transport of Decadienoyl Carnitine
   Decadienoyl Carnitine [extracellular] -> Decadienoyl Carnitine [cytosol] Closed in the default model.

3190. Transport of Isovaleryl Carnitine
   Isovaleryl Carnitine [extracellular] <-> Isovaleryl Carnitine [cytosol]

3191. Transport of Tetradecadienoyl Carnitine
   Tetradecadienoyl Carnitine [extracellular] -> Tetradecadienoyl Carnitine [cytosol] Closed in the default model.

3192. Transport of Tetradecenoyl Carnitine
   Tetradecenoyl Carnitine [extracellular] -> Tetradecenoyl Carnitine [cytosol] Closed in the default model.

3193. Intracellular Transport for Benzoyl-Glycine
   hippurate [mitochondria] -> hippurate [cytosol] Closed in the default model.

3194. Transport of Hippurate (Benzoylglycine), Extracellular
   hippurate [cytosol] <-> hippurate [extracellular]

3195. Transport of Phenylacetylglycine, Mitochondrial
   phenylacetylglycine [mitochondria] -> phenylacetylglycine [cytosol] Closed in the default model.

3196. Transport of phenylacetylglycine
   phenylacetylglycine [cytosol] -> phenylacetylglycine [extracellular]
   Evidence: PMID 19072164 Closed in the default model.

3197. Transport of Hexanoate (N-C6:0), Mitochondrial
   Hexanoate (N-C6:0) [mitochondria] -> Hexanoate (N-C6:0) [cytosol] Closed in the default model.

3198. Transport of Hexanoate (N-C6:0), Extracellular
   Hexanoate (N-C6:0) [cytosol] -> Hexanoate (N-C6:0) [extracellular] Closed in the default model.

3199. Transport of Hexanoate (N-C6:0), Peroxisome
   Hexanoate (N-C6:0) [peroxisome] -> Hexanoate (N-C6:0) [cytosol] Closed in the default model.

3200. Intracellular Transport of Pacald
   phenylacetaldehyde [cytosol] -> phenylacetaldehyde [mitochondria] Closed in the default model.

3201. Transport of Homocystine
   L-Homocystine [cytosol] <-> L-Homocystine [extracellular]

3202. 3-Methoxytyramine Secretion via Secretory Vesicle (ATP Driven)
   3 3-methoxytyramine [cytosol] + 2 ATP [cytosol] + 2 H2O [cytosol] -> 2 ADP [cytosol] + 2 H+ [cytosol] + 2 Pi [cytosol] + 3 3-methoxytyramine [extracellular]
   Evidence: PMID 21749716 Closed in the default model.

3203. Homocysteine Transport, Extracellular
   homocysteine [extracellular] <-> homocysteine [cytosol]
   Evidence: PMID 21749716

3204. Proton Diffusion
   H+ [extracellular] -> H+ [cytosol]
   Evidence: PMID 21749716 Closed in the default model.

3205. Thiamine Monophosphate Transport (Passive - Red Blood Cell)
   thiamin-P [extracellular] -> thiamin-P [cytosol]
   Evidence: PMID 21749716 Closed in the default model.

3206. Core4 (Mucin O-Glycan) Export
   core 4 [Golgi apparatus] -> core 4 [extracellular]
   Evidence: PMID 25901891 Closed in the default model.

3207. Core5 (Mucin O-Glycan) Export
   core 5 [Golgi apparatus] -> core 5 [extracellular]
   Evidence: PMID 25901891 Closed in the default model.

3208. Core7 (Mucin O-Glycan) Export
   core 7 [Golgi apparatus] -> core 7 [extracellular]
   Evidence: PMID 25901891 Closed in the default model.

3209. Core8 (Mucin O-Glycan) Export
   core 8 [Golgi apparatus] -> core 8 [extracellular]
   Evidence: PMID 25901891 Closed in the default model.

3210. Dst_Antigen (Mucin O-Glycan) Export
   disialyl-T antigen [Golgi apparatus] -> disialyl-T antigen [extracellular]
   Evidence: PMID 25901891

3211. De-Fuc Form of Pa6 (W/O Peptide Linkage) Transport, Lysosome to Extracellular
   de-Fuc form of PA6 (wo peptide linkage) [extracellular] -> de-Fuc form of PA6 (wo peptide linkage) [cytosol]
   Evidence: PMID 25901891 Closed in the default model.

3212. Stn_Antigen (Mucin O-Glycan) Export
   sialyl-Tn antigen [Golgi apparatus] -> sialyl-Tn antigen [extracellular]
   Evidence: PMID 25901891

3213. Transport of F1Alpha, Lysosomal, EC 6.2.1.2
   F1alpha [extracellular] <-> F1alpha [lysosome]

3214. Transport of F1Alpha, Golgi Apparatus
   F1alpha [extracellular] <-> F1alpha [Golgi apparatus]

3215. MAR08259
   F1alpha [Golgi apparatus] -> F1alpha [lysosome] Closed in the default model.

3216. Transport of gncore  1, Golgi Apparatus
   glcnac-alpha-1,4-core 1 [Golgi apparatus] -> glcnac-alpha-1,4-core 1 [cytosol] Closed in the default model.

3217. Extracellular Transport of gncore  1
   glcnac-alpha-1,4-core 1 [cytosol] -> glcnac-alpha-1,4-core 1 [extracellular] Closed in the default model.

3218. Transport of 3-(4-Hydroxyphenyl)Lactate, Mitochondrial
   4-hydroxyphenyllactate [cytosol] + H+ [cytosol] -> H+ [mitochondria] + 4-hydroxyphenyllactate [mitochondria] Closed in the default model.

3219. Transport of 3-Hydroxy-Isobutyrate, Mitochondrial
   3-hydroxyisobutyrate [mitochondria] -> 3-hydroxyisobutyrate [cytosol]

3220. Transport of 3-Hydroxy-2-Methylpropanoate, Diffusion, EC 3.1.1.4
   3-hydroxyisobutyrate [cytosol] <-> 3-hydroxyisobutyrate [extracellular]

3221. Transport of 3-Hydroxypropionate, Mitochondrial
   hydracrylate [cytosol] <-> hydracrylate [mitochondria]

3222. Transport of N-Acetyl-L-Glutamate, Mitochondrial, EC 6.2.1.2
   N-acetyl-L-glutamate [cytosol] -> N-acetyl-L-glutamate [mitochondria] Closed in the default model.

3223. Transport of L-Homoserine, Mitochondrial
   homoserine [mitochondria] -> homoserine [cytosol] Closed in the default model.

3224. Transport of Phosphatidyl Glycerol Phosphate, Mitochondrial, EC 6.2.1.2
   PGP-CL pool [mitochondria] -> PGP-CL pool [cytosol] Closed in the default model.

3225. Transport of O-Methylhippurate, Extracellular
   O-methylhippurate [cytosol] <-> O-methylhippurate [extracellular]
   Evidence: PMID 4436409

3226. Transport of Prostaglandin E2, Mitochondrial
   prostaglandin E2 [mitochondria] -> prostaglandin E2 [cytosol] Closed in the default model.

3227. Transport of 5Alpha-Cholest-7-En-3Beta-Ol, Endoplasmatic Reticulum
   lathosterol [cytosol] <-> lathosterol [endoplasmic reticulum]

3228. Transport of Phosphatidylglycerol, Endoplasmatic Reticulum
   PG-CL pool [mitochondria] -> PG-CL pool [cytosol] Closed in the default model.

3229. Phosphatidylglycerol Transport, EC 3.1.3.18
   PG-CL pool [extracellular] <-> PG-CL pool [cytosol]
   Evidence: PMID 2164460, 6290284

3230. Phosphatidylglycerol Transport by ABCa3
   ATP [cytosol] + H2O [cytosol] + PG-CL pool [cytosol] -> ADP [cytosol] + H+ [cytosol] + Pi [cytosol] + PG-CL pool [extracellular]
   Genes: ABCA3 Closed in the default model.

3231. Transport of Phosphorylase-Limit Dextrin
   glycogenin G4G4 [cytosol] <-> glycogenin G4G4 [extracellular]

3232. Transport of 3Alpha, 7Alpha-Dihydroxy-5Beta-Cholestanate, Active Transport
   3alpha,7alpha-dihydroxy-5beta-cholestanate [cytosol] + ATP [cytosol] + H2O [cytosol] -> ADP [cytosol] + H+ [cytosol] + Pi [cytosol] + 3alpha,7alpha-dihydroxy-5beta-cholestanate [extracellular]
   Genes: ABCB11 or ABCC3 or ABCC11
   Evidence: PMID 19498215 Closed in the default model.

3233. Transport of 3Alpha, 7Alpha-Dihydroxy-5Beta-Cholestanate, Sodium Symport
   3alpha,7alpha-dihydroxy-5beta-cholestanate [cytosol] + Na+ [cytosol] <-> Na+ [extracellular] + 3alpha,7alpha-dihydroxy-5beta-cholestanate [extracellular]
   Genes: SLC10A1
   Evidence: PMID 19498215

3234. Transport of 3Alpha, 7Alpha, 12Alpha-Trihydroxy-5Beta-Cholestanoate, Active Transport
   3alpha,7alpha,12alpha-trihydroxy-5beta-cholestanate [cytosol] + ATP [cytosol] + H2O [cytosol] -> ADP [cytosol] + H+ [cytosol] + Pi [cytosol] + 3alpha,7alpha,12alpha-trihydroxy-5beta-cholestanate [extracellular]
   Genes: ABCB11 or ABCC3 or ABCC11
   Evidence: PMID 19498215 Closed in the default model.

3235. Transport of 3Alpha, 7Alpha, 12Alpha-Trihydroxy-5Beta-Cholestanoate, Sodium Symport
   3alpha,7alpha,12alpha-trihydroxy-5beta-cholestanate [cytosol] + Na+ [cytosol] <-> Na+ [extracellular] + 3alpha,7alpha,12alpha-trihydroxy-5beta-cholestanate [extracellular]
   Genes: SLC10A1
   Evidence: PMID 19498215

3236. Transport of 5Beta-Cholestane-3Alpha, 7Alpha, 26-Triol, Active Transport
   5beta-cholestane-3alpha,7alpha,26-triol [cytosol] + ATP [cytosol] + H2O [cytosol] -> ADP [cytosol] + H+ [cytosol] + Pi [cytosol] + 5beta-cholestane-3alpha,7alpha,26-triol [extracellular]
   Genes: ABCB11 or ABCC3 or ABCC11
   Evidence: PMID 19498215 Closed in the default model.

3237. Transport of 5Beta-Cholestane-3Alpha, 7Alpha, 26-Triol, Sodium Symport
   5beta-cholestane-3alpha,7alpha,26-triol [cytosol] + Na+ [cytosol] -> Na+ [extracellular] + 5beta-cholestane-3alpha,7alpha,26-triol [extracellular]
   Genes: SLC10A1
   Evidence: PMID 19498215 Closed in the default model.

3238. Transport of 7-Ketolithocholate, Active Transport
   ATP [cytosol] + H2O [cytosol] + 7-Ketolithocholate [cytosol] -> ADP [cytosol] + H+ [cytosol] + Pi [cytosol] + 7-Ketolithocholate [extracellular]
   Genes: ABCB11 or ABCC3 or ABCC11
   Evidence: PMID 19498215 Closed in the default model.

3239. Transport of 7-Ketolithocholate, Sodium Symport
   Na+ [cytosol] + 7-Ketolithocholate [cytosol] -> Na+ [extracellular] + 7-Ketolithocholate [extracellular]
   Genes: SLC10A1
   Evidence: PMID 19498215 Closed in the default model.

3240. Transport of Glycylleucine by the Apical Pept1 Amino Acid Transporters
   H+ [extracellular] + Glycylleucine [extracellular] -> H+ [cytosol] + Glycylleucine [cytosol]
   Genes: SLC15A1
   Evidence: PMID 7858848, 14965252, 14977407, 10330047 Closed in the default model.

3241. Hydrolysis of Glycylleucine
   H2O + Glycylleucine -> glycine + leucine  (cytosol)
   Genes: DPEP1 or CNDP2
   Evidence: PMID 4074331, 964683 Closed in the default model.

3242. Transport of Phenylpyruvate via Proton Symport
   H+ [extracellular] + phenylpyruvate [extracellular] <-> H+ [cytosol] + phenylpyruvate [cytosol]
   Genes: SLC16A7 or SLC16A3 or SLC16A1
   Evidence: PMID 4418160

3243. Transport of Phenylpyruvate via Proton Symport, Mitochondrial
   H+ [mitochondria] + phenylpyruvate [mitochondria] <-> H+ [cytosol] + phenylpyruvate [cytosol]
   Genes: MPC1 and MPC2
   Evidence: PMID 22883228, 25748677

3244. Transport 3-Methoxy-4-Hydroxymandelate, Extracellular
   vanillylmandelate [cytosol] -> vanillylmandelate [extracellular]
   Evidence: PMID 15317907

3245. Transport of Glyoxylate, Extracellular
   glyoxalate [cytosol] -> glyoxalate [extracellular]
   Evidence: PMID 17055076, 23966945

3246. 2-Methylbutyrylglycine Transport, Mitochondrial
   2-methylbutyrylglycine [mitochondria] -> 2-methylbutyrylglycine [cytosol] Closed in the default model.

3247. 3-Methyl-Crotonyl-Glycine Transport, Mitochondrial
   3-methylcrotonoylglycine [mitochondria] -> 3-methylcrotonoylglycine [cytosol] Closed in the default model.

3248. Isovalerylglycine Transport, Mitochondrial
   isovalerylglycine [mitochondria] -> isovalerylglycine [cytosol]

3249. Transport of N-Acetyl-Tyrosine into Cytosol
   N-Acetyl-Tyrosine [mitochondria] -> N-Acetyl-Tyrosine [cytosol]
   Evidence: PMID 7705801, 2507878, 11005799 Closed in the default model.

3250. Secretion of N-Acetyl-Tyrosine
   N-Acetyl-Tyrosine [cytosol] -> N-Acetyl-Tyrosine [extracellular]
   Evidence: PMID 7705801, 2507878, 11005799 Closed in the default model.

3251. Transport of Succinylacetone
   Succinylacetone [cytosol] -> Succinylacetone [extracellular]

3252. Transport of Acetyl-Vanilalanine
   N-Acetylvanilalanine [mitochondria] -> N-Acetylvanilalanine [cytosol] Closed in the default model.

3253. Secretion of Acetyl-Vanilalanine
   N-Acetylvanilalanine [cytosol] -> N-Acetylvanilalanine [extracellular] Closed in the default model.

3254. Secretion of Vanil-Lactate
   Vanil-Lactate [cytosol] -> Vanil-Lactate [extracellular]

3255. Transport of 2-Hydroxy-3-Methyl-Valerate
   2-Hydroxy-3-Methyl-Valerate [cytosol] -> 2-Hydroxy-3-Methyl-Valerate [extracellular] Closed in the default model.

3256. Transport of 2-Hydroxy-Isovalerate
   2-Hydroxy-Isovalerate [cytosol] <-> 2-Hydroxy-Isovalerate [extracellular]

3257. Transport of 2-Methyl-3-Hydroxy-Butyrate, Mitochondrial
   2-Methyl-3-Hydroxy-Butyrate [mitochondria] -> 2-Methyl-3-Hydroxy-Butyrate [cytosol] Closed in the default model.

3258. Transport of 2-Methyl-3-Hydroxy-Butyrate, Extracellular
   2-Methyl-3-Hydroxy-Butyrate [cytosol] -> 2-Methyl-3-Hydroxy-Butyrate [extracellular] Closed in the default model.

3259. Transport of 2-Methyl-3-Oxo-Valerate, Mitochondrial
   2-Methyl-3-Oxo-Valerate [mitochondria] -> 2-Methyl-3-Oxo-Valerate [cytosol]

3260. Transport of 2-Methyl-3-Hydroxy-Valerate
   2-Methyl-3-Hydroxy-Valerate [cytosol] -> 2-Methyl-3-Hydroxy-Valerate [extracellular]

3261. Transport of 3-Hydroxy-3-Methyl-Glutarate
   3-Hydroxy-3-Methyl-Glutarate [cytosol] -> 3-Hydroxy-3-Methyl-Glutarate [extracellular]

3262. Transport of 3-Methyl-Glutaconate, Mitochondrial
   3-Methyl-Glutaconate [mitochondria] -> 3-Methyl-Glutaconate [cytosol] Closed in the default model.

3263. Transport of 3-Methyl-Glutaconate, Extracellular
   3-Methyl-Glutaconate [cytosol] -> 3-Methyl-Glutaconate [extracellular] Closed in the default model.

3264. Transport of 3-Methyl-Glutarate
   3-Methyl-Glutarate [cytosol] -> 3-Methyl-Glutarate [extracellular] Closed in the default model.

3265. Transport of Propionyl-Glycine, Mitochondrial
   Propionyl-Glycine [mitochondria] -> Propionyl-Glycine [cytosol] Closed in the default model.

3266. Transport of Propionyl-Glycine, Extracellular
   Propionyl-Glycine [cytosol] -> Propionyl-Glycine [extracellular] Closed in the default model.

3267. Transport of Mevalonate-Lactone
   Mevalonate-Lactone [cytosol] -> Mevalonate-Lactone [extracellular]
   Evidence: PMID 11522061 Closed in the default model.

3268. Transport of Tiglylglycine, Mitochondrial
   Tiglyl Glycine [mitochondria] -> Tiglyl Glycine [cytosol] Closed in the default model.

3269. Transport of Tiglylglycine, Extracellular
   Tiglyl Glycine [cytosol] -> Tiglyl Glycine [extracellular] Closed in the default model.

3270. Transport of 3-Hydroxy-Glutarate, Mitochondrial
   3-Hydroxy-Glutarate [mitochondria] -> 3-Hydroxy-Glutarate [cytosol]
   Evidence: PMID 16573641, 18348873, 16111821

3271. Transport of 3-Hydroxy-Glutarate, Extracellular
   3-Hydroxy-Glutarate [cytosol] -> 3-Hydroxy-Glutarate [extracellular]
   Evidence: PMID 16573641, 18348873, 16111821 Closed in the default model.

3272. Transport of Glutaconate, Mitochondrial
   Glutaconate [mitochondria] -> Glutaconate [cytosol]
   Evidence: PMID 15922108 Closed in the default model.

3273. Transport of Glutaconate, Extracellular
   Glutaconate [cytosol] -> Glutaconate [extracellular]
   Evidence: PMID 15922108 Closed in the default model.

3274. Transport of 3-Hydroxy-Isovalerate, Mitochondrial
   3-Hydroxyisovaleric Acid [mitochondria] -> 3-Hydroxyisovaleric Acid [cytosol]
   Evidence: PMID 4684367, 7116632 Closed in the default model.

3275. Transport of 3-Hydroxy-Isovalerate, Extracellular
   3-Hydroxyisovaleric Acid [cytosol] -> 3-Hydroxyisovaleric Acid [extracellular]
   Evidence: PMID 4684367, 7116632 Closed in the default model.

3276. Transport of 3-Hydroxy-Adipate, Peroxisomal
   3-Hydroxy-Adipate [peroxisome] -> 3-Hydroxy-Adipate [cytosol]
   Evidence: PMID 2739576

3277. Transport of 3-Hydroxy-Adipate, Extracellular
   3-Hydroxy-Adipate [cytosol] -> 3-Hydroxy-Adipate [extracellular]
   Evidence: PMID 2739576

3278. Transportof 3-Hydroxy-Sebacic Acid, Peroxisomal
   3-Hydroxy-Sebacic Acid [peroxisome] -> 3-Hydroxy-Sebacic Acid [cytosol]
   Evidence: PMID 8295400, 14708889, 1444166

3279. Transport of 3-Hydroxy-Sebacic Acid, Extracellular, EC 2.3.1.1
   3-Hydroxy-Sebacic Acid [cytosol] -> 3-Hydroxy-Sebacic Acid [extracellular]
   Evidence: PMID 8295400, 14708889, 1444166

3280. Transport of 3-Hydoxy-Suberic Acid, Peroxisomal
   3-Hydoxy-Suberic Acid [peroxisome] -> 3-Hydoxy-Suberic Acid [cytosol]
   Evidence: PMID 2001377

3281. Transport of 3-Hydoxy-Suberic Acid, Extracellular
   3-Hydoxy-Suberic Acid [cytosol] -> 3-Hydoxy-Suberic Acid [extracellular]
   Evidence: PMID 2001377

3282. Transport of 5-Hydroxy-Hexanoate, Extracellular, EC 2.6.1.2
   5-Hydroxyhexanoic Acid [cytosol] -> 5-Hydroxyhexanoic Acid [extracellular]
   Evidence: PMID 8371066 Closed in the default model.

3283. Transport of 7-Hydroxy-Octanoate, Extracellular
   7-Hydroxy-Octanoate [cytosol] -> 7-Hydroxy-Octanoate [extracellular]
   Evidence: PMID 8799296, 2094705 Closed in the default model.

3284. Transport of Ethylmalonic Acid
   Ethylmalonic Acid [cytosol] -> Ethylmalonic Acid [extracellular]
   Evidence: PMID 500826, 8283379, 22133302, 8725270 Closed in the default model.

3285. Transport of Hexanoyl-Glycine
   Hexanoyl-Glycine [cytosol] -> Hexanoyl-Glycine [extracellular]
   Evidence: PMID 500826, 8283379, 22133302, 8725270 Closed in the default model.

3286. Transport of Methyl-Succinate
   Methyl-Succinate [cytosol] -> Methyl-Succinate [extracellular]
   Evidence: PMID 8799296, 2094705 Closed in the default model.

3287. Transport of Suberyl-Glycine
   Suberyl-Glycine [cytosol] -> Suberyl-Glycine [extracellular]
   Evidence: PMID 2775902, 947635 Closed in the default model.

3288. Transport of 4-Hydroxy-Butyrate, Mitochondrial
   4-Hydroxy-Butyrate [mitochondria] -> 4-Hydroxy-Butyrate [cytosol]
   Evidence: PMID 9553943, 3126356

3289. Transport of 4-Hydroxy-Butyrate, Extracellular
   4-Hydroxy-Butyrate [cytosol] -> 4-Hydroxy-Butyrate [extracellular]
   Evidence: PMID 9553943, 3126356

3290. 1-Alkyl 2-Acylglycerol 3-Phosphocholine Transport, EC 3.6.3.44, 3.6.3.1
   1-alkyl-2-lysoglycerol-3-phosphocholine [cytosol] + ATP [cytosol] + H2O [cytosol] -> 1-alkyl-2-lysoglycerol-3-phosphocholine [extracellular] + ADP [cytosol] + H+ [cytosol] + Pi [cytosol]
   Genes: ABCB4 or ATP8B1 or ATP8B2 or ABCA1 or ATP10A
   Evidence: PMID 9070263, 11355874, 25947375 Closed in the default model.

3291. Transport of 1-Alkyl 2-Acteylglycerol 3-Phosphocholine, EC 3.6.3.44, 3.6.3.1
   2-acetyl-1-alkyl-sn-glycero-3-phosphocholine [cytosol] + ATP [cytosol] + H2O [cytosol] -> 2-acetyl-1-alkyl-sn-glycero-3-phosphocholine [extracellular] + ADP [cytosol] + H+ [cytosol] + Pi [cytosol]
   Genes: ABCB4 or ATP8B1 or ATP8B2 or ABCA1 or ATP10A
   Evidence: PMID 9070263, 11355874, 25947375 Closed in the default model.

3292. Transport of Sphingomyeline
   SM pool [cytosol] -> SM pool [extracellular] Closed in the default model.

3293. Extracellular Transport of Digalactosylceramidesulfate, Active Transport, EC 3.6.3.44
   ATP [cytosol] + digalactosylceramidesulfate [cytosol] + H2O [cytosol] -> ADP [cytosol] + digalactosylceramidesulfate [extracellular] + H+ [cytosol] + Pi [cytosol]
   Genes: ABCB1 or ABCC1

3294. Extracellular Transport of Sphingomyeline, Active Transport, EC 3.6.3.44
   ATP [cytosol] + H2O [cytosol] + SM pool [cytosol] -> ADP [cytosol] + H+ [cytosol] + Pi [cytosol] + SM pool [extracellular]
   Genes: ABCB1 or ABCC1

3295. Transport of 2-Hydroxy-Glutarate, Extracellular
   2-Hydroxy-Glutarate [cytosol] -> 2-Hydroxy-Glutarate [extracellular]
   Evidence: PMID 16573641 Closed in the default model.

3296. Transport of Glutarate, Extracellular
   Glutarate [cytosol] -> Glutarate [extracellular] Closed in the default model.

3297. Transport of 7Z, 10Z-Hexadecadienoic Acid into Cytosol
   7Z,10Z-Hexadecadienoic Acid [mitochondria] + H+ [inner mitochondria] -> H+ [mitochondria] + 7Z,10Z-Hexadecadienoic Acid [cytosol]
   Genes: UCP1
   Evidence: PMID 20388489, 18628202, 11446442, 10428973 Closed in the default model.

3298. Transport of 7Z, 10Z-Hexadecadienoic Acid into Extracellular Space
   ATP [cytosol] + H2O [cytosol] + 7Z,10Z-Hexadecadienoic Acid [cytosol] -> ADP [cytosol] + H+ [cytosol] + Pi [cytosol] + 7Z,10Z-Hexadecadienoic Acid [extracellular]
   Evidence: PMID 24653705, 9831619, 5555776, 23104810 Closed in the default model.

3299. Transport of 7, 10, 13-Hexadecatrienoic Acid into Cytosol
   (Z,Z,Z)-7,10,13-Hexadecatrienoic Acid [mitochondria] + H+ [inner mitochondria] -> H+ [mitochondria] + (Z,Z,Z)-7,10,13-Hexadecatrienoic Acid [cytosol]
   Genes: UCP1
   Evidence: PMID 20388489, 18628202, 11446442, 10428973 Closed in the default model.

3300. Transport of 7, 10, 13-Hexadecatrienoic Acid into Extracellular Space
   ATP [cytosol] + H2O [cytosol] + (Z,Z,Z)-7,10,13-Hexadecatrienoic Acid [cytosol] -> ADP [cytosol] + H+ [cytosol] + Pi [cytosol] + (Z,Z,Z)-7,10,13-Hexadecatrienoic Acid [extracellular]
   Evidence: PMID 24653705, 9831619, 5555776, 23104810 Closed in the default model.

3301. Transport of Trans-Delta-2-Heptadecanoic Acid, Mitochondrial
   Trans-Delta-2-Heptadecanoic Acid [mitochondria] + H+ [inner mitochondria] -> H+ [mitochondria] + Trans-Delta-2-Heptadecanoic Acid [cytosol]
   Genes: UCP1
   Evidence: PMID 20388489, 18628202, 11446442, 10428973 Closed in the default model.

3302. Transport of Trans-Delta-2-Heptadecanoic Acid, Extracellular
   ATP [cytosol] + H2O [cytosol] + Trans-Delta-2-Heptadecanoic Acid [cytosol] -> ADP [cytosol] + H+ [cytosol] + Pi [cytosol] + Trans-Delta-2-Heptadecanoic Acid [extracellular]
   Evidence: PMID 24653705, 9831619, 5555776, 23104810 Closed in the default model.

3303. Transport of Trans, Cis, Cis-2, 11, 14-Eicosatrienoic Acid
   ATP [cytosol] + H2O [cytosol] + Trans,Cis,Cis-2,11,14-Eicosatrienoic Acid [cytosol] -> ADP [cytosol] + H+ [cytosol] + Pi [cytosol] + Trans,Cis,Cis-2,11,14-Eicosatrienoic Acid [extracellular] Closed in the default model.

3304. Transport of 5, 8, 11, 14, 17-Eicosapentenoic Acid, Mitochondrial
   5,8,11,14,17-Eicosapentenoic Acid [mitochondria] + H+ [inner mitochondria] -> H+ [mitochondria] + 5,8,11,14,17-Eicosapentenoic Acid [cytosol]
   Genes: UCP1
   Evidence: PMID 20388489, 18628202, 11446442, 10428973 Closed in the default model.

3305. Transport of 5, 8, 11, 14, 17-Eicosapentenoic Acid, Extracellular Space
   ATP [cytosol] + H2O [cytosol] + 5,8,11,14,17-Eicosapentenoic Acid [cytosol] -> ADP [cytosol] + H+ [cytosol] + Pi [cytosol] + 5,8,11,14,17-Eicosapentenoic Acid [extracellular]
   Evidence: PMID 24653705, 9831619, 5555776, 23104810 Closed in the default model.

3306. Transport of Androst-4-Ene-3, 17-Dione, Extracellular
   4-androstene-3,17-dione [cytosol] + ATP [cytosol] + H2O [cytosol] -> ADP [cytosol] + H+ [cytosol] + Pi [cytosol] + 4-androstene-3,17-dione [extracellular]
   Genes: ABCB1
   Evidence: PMID 15290871

3307. Transport of 5Alpha-Androstane-3Alpha, 17Beta-Diol, Extracellular
   5alpha-androstane-3alpha,17beta-diol [cytosol] + ATP [cytosol] + H2O [cytosol] -> ADP [cytosol] + H+ [cytosol] + Pi [cytosol] + 5alpha-androstane-3alpha,17beta-diol [extracellular]
   Genes: ABCB1
   Evidence: PMID 15290871

3308. Transport of 2-Hydroxyestradiol-17Beta, Extracellular
   2-hydroxyestradiol-17beta [cytosol] + ATP [cytosol] + H2O [cytosol] -> ADP [cytosol] + H+ [cytosol] + Pi [cytosol] + 2-hydroxyestradiol-17beta [extracellular]
   Genes: ABCB1
   Evidence: PMID 15290871

3309. Transport of 2-Methoxyestrone, Extracellular
   2-methoxyestrone [cytosol] + ATP [cytosol] + H2O [cytosol] -> ADP [cytosol] + H+ [cytosol] + Pi [cytosol] + 2-methoxyestrone [extracellular]
   Genes: ABCB1
   Evidence: PMID 15290871

3310. Transport of 2-Methoxyestradiol-17Beta, Extracellular
   2-methoxyestradiol-17beta [cytosol] + ATP [cytosol] + H2O [cytosol] -> ADP [cytosol] + H+ [cytosol] + Pi [cytosol] + 2-methoxyestradiol-17beta [extracellular]
   Genes: ABCB1
   Evidence: PMID 15290871

3311. Transport of 21-Hydroxyallopregnanolone, Extracellular
   21-hydroxyallopregnanolone [cytosol] + ATP [cytosol] + H2O [cytosol] -> ADP [cytosol] + H+ [cytosol] + Pi [cytosol] + 21-hydroxyallopregnanolone [extracellular]
   Genes: ABCB1
   Evidence: PMID 15290871

3312. Transport of 11-Deoxycortisol, Extracellular
   11-deoxycortisol [cytosol] + ATP [cytosol] + H2O [cytosol] -> ADP [cytosol] + H+ [cytosol] + Pi [cytosol] + 11-deoxycortisol [extracellular]
   Genes: ABCB1
   Evidence: PMID 15290871

3313. Transport of 11-Deoxycorticosterone, Extracellular
   11-deoxycorticosterone [cytosol] + ATP [cytosol] + H2O [cytosol] -> ADP [cytosol] + H+ [cytosol] + Pi [cytosol] + 11-deoxycorticosterone [extracellular]
   Genes: ABCB1
   Evidence: PMID 15290871

3314. Transport of Pregnenolone, Extracellular
   ATP [cytosol] + H2O [cytosol] + pregnenolone [cytosol] -> ADP [cytosol] + H+ [cytosol] + Pi [cytosol] + pregnenolone [extracellular]
   Genes: ABCB1
   Evidence: PMID 15290871

3315. Transport of Allopregnanolone, Extracellular
   allopregnanolone [cytosol] + ATP [cytosol] + H2O [cytosol] -> ADP [cytosol] + H+ [cytosol] + Pi [cytosol] + allopregnanolone [extracellular]
   Genes: ABCB1
   Evidence: PMID 15290871

3316. Transport of 17Alpha-Hydroxyprogesterone, Extracellular
   17alpha-hydroxyprogesterone [cytosol] + ATP [cytosol] + H2O [cytosol] -> ADP [cytosol] + H+ [cytosol] + Pi [cytosol] + 17alpha-hydroxyprogesterone [extracellular]
   Genes: ABCB1
   Evidence: PMID 15290871

3317. Transport of 17Alpha-Hydroxypregnenolone, Extracellular
   17alpha-hydroxypregnenolone [cytosol] + ATP [cytosol] + H2O [cytosol] -> ADP [cytosol] + H+ [cytosol] + Pi [cytosol] + 17alpha-hydroxypregnenolone [extracellular]
   Genes: ABCB1
   Evidence: PMID 15290871

3318. Transport of 5Alpha-Pregnane-3, 20-Dione, Extracellular
   5alpha-pregnane-3,20-dione [cytosol] + ATP [cytosol] + H2O [cytosol] -> ADP [cytosol] + H+ [cytosol] + Pi [cytosol] + 5alpha-pregnane-3,20-dione [extracellular]
   Genes: ABCB1
   Evidence: PMID 15290871

3319. Transport of Pregnenolone Sulfate, Extracellular
   ATP [cytosol] + H2O [cytosol] + pregnenolone sulfate [cytosol] -> ADP [cytosol] + H+ [cytosol] + Pi [cytosol] + pregnenolone sulfate [extracellular]
   Genes: ABCB1
   Evidence: PMID 15290871

3320. Transport of 17Alpha-Hydroxypregnenolone Sulfate, Extracellular
   17alpha-hydroxypregnenolone sulfate [cytosol] + ATP [cytosol] + H2O [cytosol] -> ADP [cytosol] + H+ [cytosol] + Pi [cytosol] + 17alpha-hydroxypregnenolone sulfate [extracellular]
   Genes: ABCB1
   Evidence: PMID 15290871

3321. Transport (ATP-Dependent) into Extracellular Space, EC 3.6.3.44
   4-hydroxy-2-nonenal [cytosol] + ATP [cytosol] + H2O [cytosol] -> ADP [cytosol] + H+ [cytosol] + Pi [cytosol] + 4-hydroxy-2-nonenal [extracellular]
   Genes: ABCC1
   Evidence: PMID 17121932

3322. Transport by Glut-5 Transporter into Extracellular Space
   D-glucarate [extracellular] -> D-glucarate [cytosol]
   Genes: SLC2A5
   Evidence: PMID 23084044 Closed in the default model.

3323. 2-Hydroxyphenylacetate Proton Symport, Cytosol, EC 3.6.3.44
   2-hydroxyphenylacetate [cytosol] + H+ [cytosol] <-> H+ [extracellular] + 2-hydroxyphenylacetate [extracellular]
   Genes: SLC16A1
   Evidence: PMID 15686408

3324. N (8)-Acetylspermidinium Transport, Cytosol
   N8-acetylspermidine [cytosol] <-> N8-acetylspermidine [extracellular]
   Genes: SLC22A1
   Evidence: PMID 23851697

3325. Facilitated Diffusion Through Uniport Oct1 into Extracellular Space, EC 3.6.3.44
   N-methylhistamine [cytosol] -> N-methylhistamine [extracellular]
   Genes: SLC22A3
   Evidence: PMID 12883891, 16648665 Closed in the default model.

3326. Facilitated Diffusion Through Uniport Oct2 into Extracellular Space
   N-methylsalsolinol [cytosol] -> N-methylsalsolinol [extracellular]
   Genes: SLC22A2
   Evidence: PMID 17460754 Closed in the default model.

3327. Transport by Pmat Transporter into Extracellular Space, EC 3.6.3.44
   H+ [cytosol] + N-methylsalsolinol [cytosol] <-> H+ [extracellular] + N-methylsalsolinol [extracellular]
   Genes: SLC29A4
   Evidence: PMID 26376205

3328. Facilitated Diffusion Through Uniport Oct2 into Extracellular Space, EC 3.6.3.44
   salsolinol [cytosol] <-> salsolinol [extracellular]
   Genes: SLC22A2
   Evidence: PMID 17460754

3329. Transport by Monocarboxylate Transporter-2 into Extracellular Space
   H+ [extracellular] + 2-oxobutyrate [extracellular] <-> 2-oxobutyrate [cytosol] + H+ [cytosol]
   Genes: SLC16A7
   Evidence: PMID 9786900, 17502341

3330. MAR05348
   2-oxobutyrate [cytosol] + H+ [cytosol] -> 2-oxobutyrate [mitochondria] + H+ [mitochondria]
   Genes: SLC16A8 or SLC16A6 or SLC16A7 or SLC16A3 or SLC16A1 or SLC16A4 or SLC16A5
   Evidence: PMID 12107270, 12739169, 12829793, 17245649, 18375207, 8476015, 8557697, 9786900

3331. MAR05349
   2-oxobutyrate [mitochondria] + H+ [inner mitochondria] -> 2-oxobutyrate [cytosol] + H+ [mitochondria]
   Genes: SLC16A8 or SLC16A6 or SLC16A7 or SLC16A3 or SLC16A1 or SLC16A4 or SLC16A5
   Evidence: PMID 17603022, 6240978, 7876265 Closed in the default model.

3332. Transport by ABCg2 into Extracellular Space, EC 3.6.3.44
   ATP [cytosol] + H2O [cytosol] + protoporphyrin [cytosol] -> ADP [cytosol] + H+ [cytosol] + Pi [cytosol] + protoporphyrin [extracellular]
   Genes: ABCG2
   Evidence: PMID 20705604

3333. Tyraminium Proton Symport, Cytosol, EC 3.6.3.44
   H+ [cytosol] + tyramine [cytosol] <-> H+ [extracellular] + tyramine [extracellular]
   Genes: SLC29A4
   Evidence: PMID 16099839

3334. Tryptaminium Transport, Cytosol
   H+ [cytosol] + tryptamine [cytosol] -> H+ [extracellular] + tryptamine [extracellular]
   Genes: SLC29A4
   Evidence: PMID 16099839, 22396231 Closed in the default model.

3335. Transport in via Sodium Symport into Extracellular Space
   Na+ [extracellular] + selenomethionine [extracellular] -> Na+ [cytosol] + selenomethionine [cytosol]
   Genes: (CLTRN and SLC6A19) or (ACE2 and SLC6A19) or SLC38A1 or SLC38A2 or SLC22A5 or SLC6A14
   Evidence: PMID 2723818

3336. Assumed Passive Diffusion into Extracellular Space
   selenomethionine [extracellular] <-> selenomethionine [cytosol]

3337. Transport (ATP-Dependent) into Extracellular Space
   5(S)-HEPE [cytosol] + ATP [cytosol] + H2O [cytosol] -> ADP [cytosol] + H+ [cytosol] + Pi [cytosol] + 5(S)-HEPE [extracellular]
   Genes: ABCC1 or ABCC4
   Evidence: PMID 18353444, 23945567

3338. Transport (ATP-Dependent) into Extracellular Space, EC 3.6.3.44
   5,15-DiHETE [cytosol] + ATP [cytosol] + H2O [cytosol] -> ADP [cytosol] + H+ [cytosol] + Pi [cytosol] + 5,15-DiHETE [extracellular]
   Genes: ABCC1 or ABCC4
   Evidence: PMID 18353444, 23945567

3339. Transport (ATP-Dependent) into Extracellular Space
   15-deoxy-prostaglandin J2 [cytosol] + ATP [cytosol] + H2O [cytosol] -> ADP [cytosol] + H+ [cytosol] + Pi [cytosol] + 15-deoxy-prostaglandin J2 [extracellular]
   Genes: ABCC1 or ABCC4
   Evidence: PMID 12835412, 18353444 Closed in the default model.

3340. Transport (ATP-Dependent) into Extracellular Space, EC 3.6.3.44
   11-dehydro-thromboxane B2 [cytosol] + ATP [cytosol] + H2O [cytosol] -> ADP [cytosol] + H+ [cytosol] + Pi [cytosol] + 11-dehydro-thromboxane B2 [extracellular]
   Genes: ABCC1 or ABCC4
   Evidence: PMID 12835412, 18353444

3341. Transport by Ent1/Ent2 into Extracellular Space
   quinonoid dihydrobiopterin [extracellular] <-> quinonoid dihydrobiopterin [cytosol]
   Genes: SLC29A1 or SLC29A2
   Evidence: PMID 20956085

3342. Export Mediated by ATP Binding Cassette (ABC) Transporters, EC 3.6.3.44
   ATP [cytosol] + H2O [cytosol] + sphingosine-1-phosphate [cytosol] -> ADP [cytosol] + H+ [cytosol] + Pi [cytosol] + sphingosine-1-phosphate [extracellular]
   Genes: ABCC1 or ABCA1 Closed in the default model.

3343. Tyraminium Transport, Cytosol, EC 3.6.3.44
   tyramine [cytosol] -> tyramine [extracellular]
   Genes: SLC22A2 or SLC22A3 or SLC22A1
   Evidence: PMID 16722235 Closed in the default model.

3344. Facilitated Diffusion Through Uniport Octs Transporters into Extracellular Space
   1,3-diaminopropane [cytosol] <-> 1,3-diaminopropane [extracellular]
   Genes: SLC22A2 or SLC22A3 or SLC22A1
   Evidence: PMID 23458604, 21128598

3345. (3, 4-Dihydroxyphenyl)Acetate (Dopac) Transport, Cytosol
   3,4-dihydroxyphenylacetate [cytosol] <-> 3,4-dihydroxyphenylacetate [extracellular]
   Genes: SLC22A8 or SLC22A6
   Evidence: PMID 14737013

3346. 3, 4-Dihydroxymandelate Transport, Cytosol
   3,4-dihydroxymandelate [cytosol] <-> 3,4-dihydroxymandelate [extracellular]
   Genes: SLC22A8 or SLC22A6
   Evidence: PMID 14737013

3347. 5-Methoxytryptophol Transport, Cytosol
   5-methoxytryptophol [cytosol] <-> 5-methoxytryptophol [extracellular]
   Genes: SLC22A8 or SLC22A6
   Evidence: PMID 14737013

3348. Transport of Isobutyrylglycine into Cytosol
   isobutyrylglycine [mitochondria] -> isobutyrylglycine [cytosol]
   Evidence: PMID 20836999 Closed in the default model.

3349. Transport of Isobutyrylglycine into Extracellular Space, EC 3.1.2.2
   isobutyrylglycine [cytosol] -> isobutyrylglycine [extracellular]
   Evidence: PMID 20836999 Closed in the default model.

3350. Transport of N-Acetyl-L-Cysteine into Cytosol
   N-acetyl-L-cysteine [mitochondria] <-> N-acetyl-L-cysteine [cytosol]

3351. Transport of N-Acetyl-L-Cysteine into Extracellular Space
   N-acetyl-L-cysteine [cytosol] <-> N-acetyl-L-cysteine [extracellular]

3352. Transport of Trans-4-Coumarate, Mitochondrial
   4-coumarate [mitochondria] -> 4-coumarate [cytosol] Closed in the default model.

3353. Transport of 4-Hydroxybenzoate, Extracellular Space
   4-hydroxybenzoate [cytosol] -> 4-hydroxybenzoate [extracellular]

3354. Transport of Succinic Semialdehyde, Mitochondrial
   succinate semialdehyde [mitochondria] -> succinate semialdehyde [cytosol] Closed in the default model.

3355. Transport of Succinic Semialdehyde, Extracellular Space, EC 3.1.2.2
   succinate semialdehyde [cytosol] -> succinate semialdehyde [extracellular] Closed in the default model.

3356. Transport of 15(R)-HEPE, Endoplasmatic Reticulum, Active Transport
   15(R)-HEPE [endoplasmic reticulum] + ATP [endoplasmic reticulum] + H2O [endoplasmic reticulum] -> 15(R)-HEPE [cytosol] + ADP [endoplasmic reticulum] + H+ [endoplasmic reticulum] + Pi [endoplasmic reticulum]
   Evidence: PMID 24653705, 9831619, 5555776, 23104810 Closed in the default model.

3357. Transport of 15(R)-HEPE, Extracellular Space, Active Transport, EC 3.1.2.2
   15(R)-HEPE [cytosol] + ATP [cytosol] + H2O [cytosol] -> ADP [cytosol] + H+ [cytosol] + Pi [cytosol] + 15(R)-HEPE [extracellular]
   Evidence: PMID 24653705, 9831619, 5555776, 23104810

3358. Transport of Succinic Semialdehyde, Mitochondrial
   ecgonine-methyl ester [endoplasmic reticulum] <-> ecgonine-methyl ester [cytosol]

3359. Transport of Succinic Semialdehyde, Extracellular Space
   ecgonine-methyl ester [cytosol] <-> ecgonine-methyl ester [extracellular]

3360. Transport of 12 Hydroxy Arachidonic Acid, Endoplasmatic Reticulum, Active Transport
   12-hydroxy-arachidonate [endoplasmic reticulum] + ATP [endoplasmic reticulum] + H2O [endoplasmic reticulum] -> ADP [endoplasmic reticulum] + H+ [endoplasmic reticulum] + Pi [endoplasmic reticulum] + 12-hydroxy-arachidonate [cytosol]
   Evidence: PMID 9831619, 5555776, 23104810

3361. Transport of 12 Hydroxy Arachidonic Acid, Extracellular Space, Active Transport
   ATP [cytosol] + H2O [cytosol] + 12-hydroxy-arachidonate [cytosol] -> ADP [cytosol] + H+ [cytosol] + Pi [cytosol] + 12-hydroxy-arachidonate [extracellular]
   Evidence: PMID 9831619, 5555776, 23104810

3362. Transport of 18 Hydroxy Arachidonic Acid, Endoplasmatic Reticulum, Active Transport
   18-hydroxy-arachidonate [endoplasmic reticulum] + ATP [endoplasmic reticulum] + H2O [endoplasmic reticulum] -> ADP [endoplasmic reticulum] + H+ [endoplasmic reticulum] + Pi [endoplasmic reticulum] + 18-hydroxy-arachidonate [cytosol]
   Evidence: PMID 9831619, 5555776, 23104810

3363. Transport of 18 Hydroxy Arachidonic Acid, Extracellular Space, Active Transport
   ATP [cytosol] + H2O [cytosol] + 18-hydroxy-arachidonate [cytosol] -> ADP [cytosol] + H+ [cytosol] + Pi [cytosol] + 18-hydroxy-arachidonate [extracellular]
   Evidence: PMID 9831619, 5555776, 23104810

3364. Transport of Squalene, Endoplasmatic Reticulum, within Chylomicron
   squalene [endoplasmic reticulum] -> squalene [cytosol]
   Evidence: PMID 10998465 Closed in the default model.

3365. Transport of Squalene, Extracellular Space, within Chylomicron
   squalene [cytosol] -> squalene [extracellular]
   Evidence: PMID 10998465

3366. Transport of 5-Guanidino-2-Oxopentanoic Acid, Peroxisomal
   5-guanidino-2-oxopentanoate [peroxisome] <-> 5-guanidino-2-oxopentanoate [cytosol]

3367. Transport of 5-Guanidino-2-Oxopentanoic Acid, Extracellular
   5-guanidino-2-oxopentanoate [cytosol] <-> 5-guanidino-2-oxopentanoate [extracellular]

3368. Transport of 3Beta-Hydroxyandrost-5-En-17-One
   ATP [cytosol] + dehydroepiandrosterone [cytosol] + H2O [cytosol] -> ADP [cytosol] + H+ [cytosol] + Pi [cytosol] + dehydroepiandrosterone [extracellular]
   Evidence: PMID 15448171

3369. Transport of 16Alpha-Hydroxydehydroepiandrosterone, Endoplasmatic Reticulum
   16alpha-hydroxydehydroepiandrosterone [endoplasmic reticulum] + ATP [cytosol] + H2O [cytosol] -> ADP [cytosol] + H+ [cytosol] + Pi [cytosol] + 16alpha-hydroxydehydroepiandrosterone [cytosol]
   Evidence: PMID 15290871